D-Glutamine and D-glutamate metabolism in Lactobacillus crispatus
Subsystem of Lactobacillus crispatus strain VMC4 (Tjmoutinho/Lactobacillus), a genome-scale metabolic model of Lactobacillus crispatus. It holds 3 reactions and 3 genes.
The model file names no subsystems; reactions are grouped by the subsystem or pathway that their identifiers have in BiGG, VMH, KEGG or MetaCyc, so a group may be only a fragment of its pathway.

- L-Glutamate ⇌ D-Glutamate in the cytosol. glutamate racemase (EC 5.1.1.3), encoded by 47770_._29_._peg_._1834 or 47770_._29_._peg_._1402.
- ATP + D-Glutamate + UDP-N-acetylmuramoyl-L-alanine → ADP + Phosphate + H+ + UDP-N-acetylmuramoyl-L-alanyl-D-glutamate in the cytosol. UDP-N-acetylmuramoyl-L-alanine:D-glutamate ligase(ADP-forming) (EC 6.3.2.9), encoded by 47770_._29_._peg_._1683.
- ATP + L-Alanine + UDP-MurNAc → ADP + Phosphate + H+ + UDP-N-acetylmuramoyl-L-alanine in the cytosol. UDP-N-acetylmuramate:L-alanine ligase (ADP-forming) (EC 6.3.2.8), no gene assigned.

Genes: 47770_._29_._peg_._1683, 47770_._29_._peg_._1834, 47770_._29_._peg_._1402